16bestgem Thalassiosira pseudonana, a genome-scale metabolic model of Thalassiosira pseudonana: subsystems with one or two reactions (part 2 of 8)

vancomycin resistance II
- L-serine <-> D-serine in the cytosol. L-2-Amino-3-hydroxypropionic acid racemase, encoded by (THAPSDRAFT_14147) or (THAPSDRAFT_6299).

S-methyl-5-thio-alpha-D-ribose 1-phosphate degradation III
- S-methyl-5-thio-α-D-ribose 1-phosphate <-> S-methyl-5-thio-D-ribulose 1-phosphate in the cytosol. 5-Methylthio-5-deoxy-D-ribose-1-phosphate ketol-isomerase, encoded by THAPSDRAFT_35896.
- O-acetyl-L-homoserine + methanethiol -> L-methionine + acetate + H+ in the cytosol. O-Acetyl-L-homoserine acetate-lyase (adding methanethiol), encoded by THAPSDRAFT_bd696.

S-methyl-5-thio-alpha-D-ribose 1-phosphate degradation II
- S-methyl-5-thio-α-D-ribose 1-phosphate <-> S-methyl-5-thio-D-ribulose 1-phosphate in the cytosol. 5-Methylthio-5-deoxy-D-ribose-1-phosphate ketol-isomerase, encoded by THAPSDRAFT_35896.
- O-acetyl-L-homoserine + methanethiol -> L-methionine + acetate + H+ in the cytosol. O-Acetyl-L-homoserine acetate-lyase (adding methanethiol), encoded by THAPSDRAFT_bd696.

hopanoid biosynthesis (bacteria)
- squalene -> hop-22(29)-ene in the cytosol. squalene mutase (cyclizing), encoded by THAPSDRAFT_277.
- squalene + H2O -> hopan-22-ol in the cytosol. squalene mutase (cyclizing), encoded by THAPSDRAFT_277.

diploterol and cycloartenol biosynthesis
- squalene -> hop-22(29)-ene in the cytosol. squalene mutase (cyclizing), encoded by THAPSDRAFT_277.
- squalene + H2O -> hopan-22-ol in the cytosol. squalene mutase (cyclizing), encoded by THAPSDRAFT_277.

superpathway of glycolysis and the Entner-Doudoroff pathway
- D-glucopyranose 6-phosphate + NADP+ -> 6-phospho D-glucono-1,5-lactone + NADPH + H+ in the cytosol. glucose-6-phosphate 1-dehydrogenase, encoded by (THAPSDRAFT_35186) or (THAPSDRAFT_36419) or (THAPSDRAFT_34514) or (THAPSDRAFT_5080).
- 6-phospho D-glucono-1,5-lactone + H2O -> H+ + D-gluconate 6-phosphate in the cytosol. 6-Phospho-D-glucono-1,5-lactone lactonohydrolase, encoded by (THAPSDRAFT_5080) or (THAPSDRAFT_34514) or (THAPSDRAFT_10378) or (THAPSDRAFT_25656) or (THAPSDRAFT_22967).

8-amino-7-oxononanoate biosynthesis III
- H+ + pimeloyl-CoA + L-alanine -> (8S)-8-amino-7-oxononanoate + CO2 + CoA in the cytosol. oxononanoate synthase, encoded by (THAPSDRAFT_262610) or (THAPSDRAFT_262514) or (THAPSDRAFT_31216) or (THAPSDRAFT_23150).

ethanol degradation III
- acetaldehyde + H2O + NAD+ -> acetate + NADH + 2 H+ in the cytosol. aldehyde dehydrogenase, encoded by (THAPSDRAFT_268262) or (THAPS_35420) or (THAPSDRAFT_268550 and THAPSDRAFT_25016) or (THAPSDRAFT_25495) or (THAPSDRAFT_21238) or (THAPSDRAFT_34368) or (THAPSDRAFT_24233) or (THAPSDRAFT_268550) or (THAPSDRAFT_32789) or (THAPSDRAFT_25016).
- CoA + acetate + ATP <-> acetyl-CoA + diphosphate + AMP in the cytosol. acetyl-coenzyme a synthetase, encoded by (THAPSDRAFT_29867) or (THAPSDRAFT_34187 and THAPSDRAFT_270246) or (THAPSDRAFT_13156) or (THAPSDRAFT_277) or (THAPSDRAFT_25572).

PWY-8328
- CoA + acetate + ATP <-> acetyl-CoA + diphosphate + AMP in the cytosol. acetyl-coenzyme a synthetase, encoded by (THAPSDRAFT_29867) or (THAPSDRAFT_34187 and THAPSDRAFT_270246) or (THAPSDRAFT_13156) or (THAPSDRAFT_277) or (THAPSDRAFT_25572).

cis-genanyl-CoA degradation
- CoA + acetate + ATP <-> acetyl-CoA + diphosphate + AMP in the cytosol. acetyl-coenzyme a synthetase, encoded by (THAPSDRAFT_29867) or (THAPSDRAFT_34187 and THAPSDRAFT_270246) or (THAPSDRAFT_13156) or (THAPSDRAFT_277) or (THAPSDRAFT_25572).

acetate conversion to acetyl-CoA
- CoA + acetate + ATP <-> acetyl-CoA + diphosphate + AMP in the cytosol. acetyl-coenzyme a synthetase, encoded by (THAPSDRAFT_29867) or (THAPSDRAFT_34187 and THAPSDRAFT_270246) or (THAPSDRAFT_13156) or (THAPSDRAFT_277) or (THAPSDRAFT_25572).

pyruvate fermentation to (S)-acetoin
- H+ + 2 pyruvate -> (S)-2-acetolactate + CO2 in the cytosol. (S)-2-acetolactate pyruvate-lyase (carboxylating), encoded by (THAPSDRAFT_3660) or (THAPSDRAFT_262880 and THAPSDRAFT_264767 and THAPSDRAFT_23175) or (THAPSDRAFT_23175).
- (S)-2-acetolactate + an oxidized electron carrier + H+ -> diacetyl + CO2 + a reduced two electron carrier in the cytosol. RXN-6081, no gene assigned.

pyruvate fermentation to (R)-acetoin I
- H+ + 2 pyruvate -> (S)-2-acetolactate + CO2 in the cytosol. (S)-2-acetolactate pyruvate-lyase (carboxylating), encoded by (THAPSDRAFT_3660) or (THAPSDRAFT_262880 and THAPSDRAFT_264767 and THAPSDRAFT_23175) or (THAPSDRAFT_23175).
- (S)-2-acetolactate + an oxidized electron carrier + H+ -> diacetyl + CO2 + a reduced two electron carrier in the cytosol. RXN-6081, no gene assigned.

pyruvate fermentation to (R)-acetoin II
- H+ + 2 pyruvate -> (S)-2-acetolactate + CO2 in the cytosol. (S)-2-acetolactate pyruvate-lyase (carboxylating), encoded by (THAPSDRAFT_3660) or (THAPSDRAFT_262880 and THAPSDRAFT_264767 and THAPSDRAFT_23175) or (THAPSDRAFT_23175).

2-methylpropene degradation
- 2 acetyl-CoA <-> acetoacetyl-CoA + CoA in the cytosol. 3-ketoacyl-coa thiolase, encoded by (THAPSDRAFT_3627) or (THAPSDRAFT_28651) or (THAPSDRAFT_34809) or (THAPSDRAFT_26365) or (THAPSDRAFT_36742) or (THAPSDRAFT_32037).
- (S)-3-hydroxybutanoyl-CoA + NAD+ <-> acetoacetyl-CoA + NADH + H+ in the cytosol. (S)-3-Hydroxybutanoyl-CoA:NAD+ oxidoreductase, encoded by (THAPSDRAFT_2669) or (THAPSDRAFT_268338) or (THAPSDRAFT_11182) or (THAPSDRAFT_974) or (THAPSDRAFT_26365) or (THAPSDRAFT_3627) or (THAPS_263178) or (THAPS_17039) or (THAPSDRAFT_25016).

(R)- and (S)-3-hydroxybutanoate biosynthesis (engineered)
- 2 acetyl-CoA <-> acetoacetyl-CoA + CoA in the cytosol. 3-ketoacyl-coa thiolase, encoded by (THAPSDRAFT_3627) or (THAPSDRAFT_28651) or (THAPSDRAFT_34809) or (THAPSDRAFT_26365) or (THAPSDRAFT_36742) or (THAPSDRAFT_32037).
- (S)-3-hydroxybutanoyl-CoA + NAD+ <-> acetoacetyl-CoA + NADH + H+ in the cytosol. (S)-3-Hydroxybutanoyl-CoA:NAD+ oxidoreductase, encoded by (THAPSDRAFT_2669) or (THAPSDRAFT_268338) or (THAPSDRAFT_11182) or (THAPSDRAFT_974) or (THAPSDRAFT_26365) or (THAPSDRAFT_3627) or (THAPS_263178) or (THAPS_17039) or (THAPSDRAFT_25016).

L-lysine fermentation to acetate and butanoate
- 2 acetyl-CoA <-> acetoacetyl-CoA + CoA in the cytosol. 3-ketoacyl-coa thiolase, encoded by (THAPSDRAFT_3627) or (THAPSDRAFT_28651) or (THAPSDRAFT_34809) or (THAPSDRAFT_26365) or (THAPSDRAFT_36742) or (THAPSDRAFT_32037).
- phosphate + acetyl-CoA <-> acetyl phosphate + CoA in the cytosol. Acetyl-CoA:orthophosphate acetyltransferase, encoded by THAPSDRAFT_5687 and THAPSDRAFT_21434.

isopropanol biosynthesis (engineered)
- pyruvate + CoA + 2 an oxidized ferredoxin [iron-sulfur] cluster <-> acetyl-CoA + CO2 + 2 a reduced ferredoxin [iron-sulfur] cluster + H+ in the cytosol. pyruvate oxidoreductase, encoded by THAPSDRAFT_31316.
- 2 acetyl-CoA <-> acetoacetyl-CoA + CoA in the cytosol. 3-ketoacyl-coa thiolase, encoded by (THAPSDRAFT_3627) or (THAPSDRAFT_28651) or (THAPSDRAFT_34809) or (THAPSDRAFT_26365) or (THAPSDRAFT_36742) or (THAPSDRAFT_32037).

crotonate fermentation (to acetate and cyclohexane carboxylate)
- 2 acetyl-CoA <-> acetoacetyl-CoA + CoA in the cytosol. 3-ketoacyl-coa thiolase, encoded by (THAPSDRAFT_3627) or (THAPSDRAFT_28651) or (THAPSDRAFT_34809) or (THAPSDRAFT_26365) or (THAPSDRAFT_36742) or (THAPSDRAFT_32037).
- (S)-3-hydroxybutanoyl-CoA + NAD+ <-> acetoacetyl-CoA + NADH + H+ in the cytosol. (S)-3-Hydroxybutanoyl-CoA:NAD+ oxidoreductase, encoded by (THAPSDRAFT_2669) or (THAPSDRAFT_268338) or (THAPSDRAFT_11182) or (THAPSDRAFT_974) or (THAPSDRAFT_26365) or (THAPSDRAFT_3627) or (THAPS_263178) or (THAPS_17039) or (THAPSDRAFT_25016).

methyl tert-butyl ether degradation
- 2 acetyl-CoA <-> acetoacetyl-CoA + CoA in the cytosol. 3-ketoacyl-coa thiolase, encoded by (THAPSDRAFT_3627) or (THAPSDRAFT_28651) or (THAPSDRAFT_34809) or (THAPSDRAFT_26365) or (THAPSDRAFT_36742) or (THAPSDRAFT_32037).
- (S)-3-hydroxybutanoyl-CoA + NAD+ <-> acetoacetyl-CoA + NADH + H+ in the cytosol. (S)-3-Hydroxybutanoyl-CoA:NAD+ oxidoreductase, encoded by (THAPSDRAFT_2669) or (THAPSDRAFT_268338) or (THAPSDRAFT_11182) or (THAPSDRAFT_974) or (THAPSDRAFT_26365) or (THAPSDRAFT_3627) or (THAPS_263178) or (THAPS_17039) or (THAPSDRAFT_25016).

polyhydroxybutanoate biosynthesis
- 2 acetyl-CoA <-> acetoacetyl-CoA + CoA in the cytosol. 3-ketoacyl-coa thiolase, encoded by (THAPSDRAFT_3627) or (THAPSDRAFT_28651) or (THAPSDRAFT_34809) or (THAPSDRAFT_26365) or (THAPSDRAFT_36742) or (THAPSDRAFT_32037).

pyruvate fermentation to butanol II (engineered)
- 2 acetyl-CoA <-> acetoacetyl-CoA + CoA in the cytosol. 3-ketoacyl-coa thiolase, encoded by (THAPSDRAFT_3627) or (THAPSDRAFT_28651) or (THAPSDRAFT_34809) or (THAPSDRAFT_26365) or (THAPSDRAFT_36742) or (THAPSDRAFT_32037).
- (S)-3-hydroxybutanoyl-CoA + NAD+ <-> acetoacetyl-CoA + NADH + H+ in the cytosol. (S)-3-Hydroxybutanoyl-CoA:NAD+ oxidoreductase, encoded by (THAPSDRAFT_2669) or (THAPSDRAFT_268338) or (THAPSDRAFT_11182) or (THAPSDRAFT_974) or (THAPSDRAFT_26365) or (THAPSDRAFT_3627) or (THAPS_263178) or (THAPS_17039) or (THAPSDRAFT_25016).

pyruvate fermentation to acetone
- pyruvate + CoA + 2 an oxidized ferredoxin [iron-sulfur] cluster <-> acetyl-CoA + CO2 + 2 a reduced ferredoxin [iron-sulfur] cluster + H+ in the cytosol. pyruvate oxidoreductase, encoded by THAPSDRAFT_31316.
- 2 acetyl-CoA <-> acetoacetyl-CoA + CoA in the cytosol. 3-ketoacyl-coa thiolase, encoded by (THAPSDRAFT_3627) or (THAPSDRAFT_28651) or (THAPSDRAFT_34809) or (THAPSDRAFT_26365) or (THAPSDRAFT_36742) or (THAPSDRAFT_32037).

acetoacetate degradation (to acetyl CoA)
- 2 acetyl-CoA <-> acetoacetyl-CoA + CoA in the cytosol. 3-ketoacyl-coa thiolase, encoded by (THAPSDRAFT_3627) or (THAPSDRAFT_28651) or (THAPSDRAFT_34809) or (THAPSDRAFT_26365) or (THAPSDRAFT_36742) or (THAPSDRAFT_32037).

2-deoxy-D-ribose degradation II
- 2 acetyl-CoA <-> acetoacetyl-CoA + CoA in the cytosol. 3-ketoacyl-coa thiolase, encoded by (THAPSDRAFT_3627) or (THAPSDRAFT_28651) or (THAPSDRAFT_34809) or (THAPSDRAFT_26365) or (THAPSDRAFT_36742) or (THAPSDRAFT_32037).
- D-glycerate + ATP -> H+ + 2-phospho-D-glycerate + ADP in the cytosol. glycerate kinase, encoded by THAPSDRAFT_261750.

glutaryl-CoA degradation
- 2 acetyl-CoA <-> acetoacetyl-CoA + CoA in the cytosol. 3-ketoacyl-coa thiolase, encoded by (THAPSDRAFT_3627) or (THAPSDRAFT_28651) or (THAPSDRAFT_34809) or (THAPSDRAFT_26365) or (THAPSDRAFT_36742) or (THAPSDRAFT_32037).
- (S)-3-hydroxybutanoyl-CoA + NAD+ <-> acetoacetyl-CoA + NADH + H+ in the cytosol. (S)-3-Hydroxybutanoyl-CoA:NAD+ oxidoreductase, encoded by (THAPSDRAFT_2669) or (THAPSDRAFT_268338) or (THAPSDRAFT_11182) or (THAPSDRAFT_974) or (THAPSDRAFT_26365) or (THAPSDRAFT_3627) or (THAPS_263178) or (THAPS_17039) or (THAPSDRAFT_25016).

jadomycin biosynthesis
- ATP + acetyl-CoA + hydrogencarbonate -> ADP + phosphate + malonyl-CoA + H+ in the cytosol. acetyl-coa carboxylase, encoded by (THAPSDRAFT_264728) or (THAPS_38171 and THAPSDRAFT_34594) or (THAPS_6770) or (THAPSDRAFT_bd2088) or (THAPSDRAFT_12234) or (THAPSDRAFT_14727).

fatty acid biosynthesis initiation (type I)
- ATP + acetyl-CoA + hydrogencarbonate -> ADP + phosphate + malonyl-CoA + H+ in the cytosol. acetyl-coa carboxylase, encoded by (THAPSDRAFT_264728) or (THAPS_38171 and THAPSDRAFT_34594) or (THAPS_6770) or (THAPSDRAFT_bd2088) or (THAPSDRAFT_12234) or (THAPSDRAFT_14727).

L-homocysteine biosynthesis
- L-homoserine + acetyl-CoA <-> O-acetyl-L-homoserine + CoA in the cytosol. Acetyl-CoA:L-homoserine O-acetyltransferase, encoded by THAPSDRAFT_12141.
- O-acetyl-L-homoserine + hydrogen sulfide <-> H+ + L-homocysteine + acetate in the cytosol. O-Acetyl-L-homoserine acetate-lyase (adding methanethiol), encoded by THAPSDRAFT_bd696.

orcinol degradation
- acetylpyruvate + H2O -> pyruvate + acetate + H+ in the cytosol. Acetylpyruvate acetylhydrolase, encoded by THAPS_6996.

phosphate acquisition
- H2O + a phosphate monoester -> an alcohol + phosphate in the cytosol. ACID-PHOSPHATASE-RXN, encoded by (THAPSDRAFT_17193 and THAPSDRAFT_17310) or (THAPSDRAFT_7917) or (THAPSDRAFT_25019) or (THAPSDRAFT_20708) or (THAPSDRAFT_261694) or (THAPSDRAFT_17193 and THAPSDRAFT_17310 and THAPSDRAFT_11147) or (THAPSDRAFT_1626 and THAPSDRAFT_34635) or (THAPSDRAFT_268671) or (THAPSDRAFT_11637) or (THAPSDRAFT_9168) or (THAPSDRAFT_34635).

L-cysteine biosynthesis I
- L-serine + acetyl-CoA -> CoA + O-acetyl-L-serine in the cytosol. serine acetyltransferase, encoded by (THAPSDRAFT_12141) or (THAPSDRAFT_16842) or (THAPSDRAFT_270332) or (THAPSDRAFT_31984).
- O-acetyl-L-serine + hydrogen sulfide -> L-cysteine + acetate + H+ in the cytosol. cysteine synthase, encoded by (THAPSDRAFT_268145) or (THAPSDRAFT_38294) or (THAPSDRAFT_270338) or (THAPSDRAFT_267987 and THAPSDRAFT_1247 and THAPSDRAFT_270338) or (THAPSDRAFT_267987 and THAPSDRAFT_1247) or (THAPSDRAFT_bd696).

alkane biosynthesis I
- a long-chain fatty acid + a soluble [acyl-carrier protein] + ATP -> a long-chain fatty acyl-[acyl-carrier protein] + AMP + diphosphate in the cytosol. acyl-ACP synthetase, encoded by THAPS_263105 and THAPSDRAFT_270334.
- a long-chain fatty aldehyde + dioxygen + 2 NADPH + H+ -> a long-chain alkane + formate + H2O + 2 NADP+ in the cytosol. RXN-13262, encoded by THAPSDRAFT_20593.

mycobactin biosynthesis
- a long-chain fatty acid + a soluble [acyl-carrier protein] + ATP -> a long-chain fatty acyl-[acyl-carrier protein] + AMP + diphosphate in the cytosol. acyl-ACP synthetase, encoded by THAPS_263105 and THAPSDRAFT_270334.
- an [MbtD non-ribosomal peptide synthase] + malonyl-CoA -> CoA + a malonyl-[MbtD non-ribosomal peptide synthase] in the cytosol. malonyl coa-acyl carrier protein transacylase, encoded by THAPSDRAFT_5219.

adenine and adenosine salvage V
- adenosine + H2O + H+ -> inosine + ammonium in the cytosol. adenosine deaminase, encoded by (THAPSDRAFT_23048) or (THAPSDRAFT_37724) or (THAPS_23371) or (THAPSDRAFT_34714 and THAPSDRAFT_268551) or (THAPSDRAFT_21439) or (THAPSDRAFT_34714) or (THAPSDRAFT_269763) or (THAPS_42740).
- adenosine + phosphate <-> adenine + α-D-ribose-1-phosphate in the cytosol. probable purine-nucleoside phosphorylase, encoded by THAPSDRAFT_29547.

adenine and adenosine salvage VI
- adenosine + ATP -> H+ + AMP + ADP in the cytosol. adenosine kinase, encoded by THAPSDRAFT_644.

L-methionine degradation I (to L-homocysteine)
- S-adenosyl-L-homocysteine + H2O -> L-homocysteine + adenosine in the cytosol. S-Adenosyl-L-homocysteine hydrolase, encoded by THAPSDRAFT_28496 and THAPSDRAFT_5954.
- ATP + L-methionine + H2O -> phosphate + diphosphate + S-adenosyl-L-methionine in the cytosol. probable S-adenosylmethionine synthetase, encoded by (THAPSDRAFT_39946 and THAPSDRAFT_21815) or (THAPSDRAFT_8901) or (THAPSDRAFT_4064 and THAPSDRAFT_4068) or (THAPSDRAFT_39946) or (THAPSDRAFT_21815).

autoinducer AI-2 biosynthesis I
- S-adenosyl-L-homocysteine + H2O -> S-ribosyl-L-homocysteine + adenine in the cytosol. methylthioadenosine/S-adenosyl homocysteine nucleosidase, encoded by THAPSDRAFT_36459.

autoinducer AI-2 biosynthesis II (Vibrio)
- S-adenosyl-L-homocysteine + H2O -> S-ribosyl-L-homocysteine + adenine in the cytosol. methylthioadenosine/S-adenosyl homocysteine nucleosidase, encoded by THAPSDRAFT_36459.

adenine and adenosine salvage I
- adenosine + phosphate <-> adenine + α-D-ribose-1-phosphate in the cytosol. probable purine-nucleoside phosphorylase, encoded by THAPSDRAFT_29547.
- adenine + 5-phospho-α-D-ribose 1-diphosphate -> AMP + diphosphate in the cytosol. probable adenine phosphoribosyltransferase, encoded by (THAPS_18954) or (THAPSDRAFT_269004).

adenine and adenosine salvage II
- adenine + 5-phospho-α-D-ribose 1-diphosphate -> AMP + diphosphate in the cytosol. probable adenine phosphoribosyltransferase, encoded by (THAPS_18954) or (THAPSDRAFT_269004).

sulfate activation for sulfonation
- ATP + H+ + sulfate <-> adenosine 5'-phosphosulfate + diphosphate in the cytosol. ATP sulfurylase, encoded by (THAPSDRAFT_1326) or (THAPSDRAFT_269714) or (THAPSDRAFT_225) or (THAPSDRAFT_6114) or (THAPSDRAFT_35055) or (THAPSDRAFT_225 and THAPSDRAFT_32507).
- adenosine 5'-phosphosulfate + ATP -> H+ + 3'-phosphoadenylyl-sulfate + ADP in the cytosol. ATP sulfurylase, encoded by (THAPSDRAFT_225) or (THAPSDRAFT_35055) or (THAPSDRAFT_6114) or (THAPSDRAFT_269714) or (THAPSDRAFT_225 and THAPSDRAFT_32507) or (THAPSDRAFT_11966 and THAPSDRAFT_10201 and THAPSDRAFT_8327).

adenosine deoxyribonucleotides de novo biosynthesis
- ADP + a reduced thioredoxin -> dADP + an oxidized thioredoxin + H2O in the cytosol. ADP reductase, encoded by (THAPSDRAFT_33670) or (THAPSDRAFT_370) or (THAPSDRAFT_8522 and THAPSDRAFT_32555) or (THAPSDRAFT_268807) or (THAPSDRAFT_370 and THAPSDRAFT_268807) or (THAPSDRAFT_33019) or (THAPSDRAFT_31447).
- ATP + dADP -> ADP + dATP in the cytosol. nucleoside diphosphate kinase, encoded by (THAPSDRAFT_268807) or (THAPSDRAFT_3779) or (THAPSDRAFT_28487) or (THAPSDRAFT_6290) or (THAPSDRAFT_31091) or (THAPSDRAFT_261771) or (THAPSDRAFT_2946) or (THAPSDRAFT_370) or (THAPSDRAFT_12070) or (THAPSDRAFT_370 and THAPSDRAFT_268807) or (THAPSDRAFT_12070 and THAPSDRAFT_6290) or (THAPSDRAFT_2386) or (THAPSDRAFT_18796) or (THAPSDRAFT_18076 and THAPSDRAFT_18662) or (THAPSDRAFT_9511).

glycine biosynthesis III
- glyoxylate + L-alanine <-> glycine + pyruvate in the cytosol. alanine:glyoxylate aminotransferase, encoded by (THAPSDRAFT_412 and THAPS_35402) or (THAPSDRAFT_2775) or (THAPSDRAFT_22208).

L-alanine degradation III
- 2-oxoglutarate + L-alanine <-> L-glutamate + pyruvate in the cytosol. alanine aminotransferase, encoded by (THAPSDRAFT_412 and THAPS_35402) or (THAPSDRAFT_412) or (THAPS_35402).

L-alanine biosynthesis II
- 2-oxoglutarate + L-alanine <-> L-glutamate + pyruvate in the cytosol. alanine aminotransferase, encoded by (THAPSDRAFT_412 and THAPS_35402) or (THAPSDRAFT_412) or (THAPS_35402).

PWY-8188
- 2-oxoglutarate + L-alanine <-> L-glutamate + pyruvate in the cytosol. alanine aminotransferase, encoded by (THAPSDRAFT_412 and THAPS_35402) or (THAPSDRAFT_412) or (THAPS_35402).
- (R)-lactate + NAD+ <-> pyruvate + NADH + H+ in the cytosol. D-lactate dehydrogenase, encoded by (THAPSDRAFT_35764) or (THAPSDRAFT_33104) or (THAPSDRAFT_268453) or (THAPSDRAFT_31069) or (THAPSDRAFT_35871) or (THAPSDRAFT_42965).

PWY-8189
- 2-oxoglutarate + L-alanine <-> L-glutamate + pyruvate in the cytosol. alanine aminotransferase, encoded by (THAPSDRAFT_412 and THAPS_35402) or (THAPSDRAFT_412) or (THAPS_35402).
- pyruvate + CoA + 2 an oxidized ferredoxin [iron-sulfur] cluster <-> acetyl-CoA + CO2 + 2 a reduced ferredoxin [iron-sulfur] cluster + H+ in the cytosol. pyruvate oxidoreductase, encoded by THAPSDRAFT_31316.

PWY-8072
- L-alanine <-> D-alanine in the cytosol. alanine racemase, encoded by THAPSDRAFT_262099.

ansatrienin biosynthesis
- L-alanine <-> D-alanine in the cytosol. alanine racemase, encoded by THAPSDRAFT_262099.

L-alanine degradation I
- L-alanine <-> D-alanine in the cytosol. alanine racemase, encoded by THAPSDRAFT_262099.

acetaldehyde biosynthesis I
- ethanol + NAD+ <-> acetaldehyde + NADH + H+ in the cytosol. probable alcohol dehydrogenase, encoded by (THAPSDRAFT_261172) or (THAPSDRAFT_26523 and THAPSDRAFT_268548) or (THAPSDRAFT_24928) or (THAPSDRAFT_1394) or (THAPSDRAFT_30981) or (THAPSDRAFT_263350) or (THAPSDRAFT_26523) or (THAPSDRAFT_268548).

pyruvate fermentation to ethanol I
- ethanol + NAD+ <-> acetaldehyde + NADH + H+ in the cytosol. probable alcohol dehydrogenase, encoded by (THAPSDRAFT_261172) or (THAPSDRAFT_26523 and THAPSDRAFT_268548) or (THAPSDRAFT_24928) or (THAPSDRAFT_1394) or (THAPSDRAFT_30981) or (THAPSDRAFT_263350) or (THAPSDRAFT_26523) or (THAPSDRAFT_268548).
- formate + acetyl-CoA <-> pyruvate + CoA in the cytosol. pyruvate formate-lyase, encoded by (THAPSDRAFT_36689 and THAPSDRAFT_38597 and THAPSDRAFT_38760 and THAPSDRAFT_36702) or (THAPSDRAFT_263830) or (THAPSDRAFT_263834).

acetylene degradation
- ethanol + NAD+ <-> acetaldehyde + NADH + H+ in the cytosol. probable alcohol dehydrogenase, encoded by (THAPSDRAFT_261172) or (THAPSDRAFT_26523 and THAPSDRAFT_268548) or (THAPSDRAFT_24928) or (THAPSDRAFT_1394) or (THAPSDRAFT_30981) or (THAPSDRAFT_263350) or (THAPSDRAFT_26523) or (THAPSDRAFT_268548).
- phosphate + acetyl-CoA <-> acetyl phosphate + CoA in the cytosol. Acetyl-CoA:orthophosphate acetyltransferase, encoded by THAPSDRAFT_5687 and THAPSDRAFT_21434.

pyruvate fermentation to ethanol III
- ethanol + NAD+ <-> acetaldehyde + NADH + H+ in the cytosol. probable alcohol dehydrogenase, encoded by (THAPSDRAFT_261172) or (THAPSDRAFT_26523 and THAPSDRAFT_268548) or (THAPSDRAFT_24928) or (THAPSDRAFT_1394) or (THAPSDRAFT_30981) or (THAPSDRAFT_263350) or (THAPSDRAFT_26523) or (THAPSDRAFT_268548).
- pyruvate + CoA + 2 an oxidized ferredoxin [iron-sulfur] cluster <-> acetyl-CoA + CO2 + 2 a reduced ferredoxin [iron-sulfur] cluster + H+ in the cytosol. pyruvate oxidoreductase, encoded by THAPSDRAFT_31316.

ethanolamine utilization
- ethanol + NAD+ <-> acetaldehyde + NADH + H+ in the cytosol. probable alcohol dehydrogenase, encoded by (THAPSDRAFT_261172) or (THAPSDRAFT_26523 and THAPSDRAFT_268548) or (THAPSDRAFT_24928) or (THAPSDRAFT_1394) or (THAPSDRAFT_30981) or (THAPSDRAFT_263350) or (THAPSDRAFT_26523) or (THAPSDRAFT_268548).
- phosphate + acetyl-CoA <-> acetyl phosphate + CoA in the cytosol. Acetyl-CoA:orthophosphate acetyltransferase, encoded by THAPSDRAFT_5687 and THAPSDRAFT_21434.

ethanol degradation I
- ethanol + NAD+ <-> acetaldehyde + NADH + H+ in the cytosol. probable alcohol dehydrogenase, encoded by (THAPSDRAFT_261172) or (THAPSDRAFT_26523 and THAPSDRAFT_268548) or (THAPSDRAFT_24928) or (THAPSDRAFT_1394) or (THAPSDRAFT_30981) or (THAPSDRAFT_263350) or (THAPSDRAFT_26523) or (THAPSDRAFT_268548).

pyruvate fermentation to ethanol II
- ethanol + NAD+ <-> acetaldehyde + NADH + H+ in the cytosol. probable alcohol dehydrogenase, encoded by (THAPSDRAFT_261172) or (THAPSDRAFT_26523 and THAPSDRAFT_268548) or (THAPSDRAFT_24928) or (THAPSDRAFT_1394) or (THAPSDRAFT_30981) or (THAPSDRAFT_263350) or (THAPSDRAFT_26523) or (THAPSDRAFT_268548).

trehalose degradation VI (periplasmic)
- α,α-trehalose + H2O -> β-D-glucopyranose + α-D-glucopyranose in the cytosol. alpha,alpha-trehalase, encoded by (THAPSDRAFT_264365) or (THAPSDRAFT_32782).
- α-D-glucopyranose <-> β-D-glucopyranose in the cytosol. aldose-1-epimerase, encoded by (THAPSDRAFT_269393) or (THAPSDRAFT_15858) or (THAPSDRAFT_31636).

D-sorbitol biosynthesis I
- D-sorbitol 6-phosphate + NADP+ <-> D-glucopyranose 6-phosphate + NADPH + H+ in the cytosol. aldo-keto oxidoreductase, encoded by (THAPS_264496) or (THAPSDRAFT_40021).
- α-D-glucose 6-phosphate <-> β-D-fructofuranose 6-phosphate in the cytosol. glucose-6-phosphate isomerase, encoded by (THAPSDRAFT_270301 and THAPSDRAFT_38266) or (THAPSDRAFT_39973 and THAPSDRAFT_270302) or (THAPSDRAFT_39973 and THAPSDRAFT_270301 and THAPSDRAFT_270302 and THAPSDRAFT_38266) or (THAPSDRAFT_270302) or (THAPSDRAFT_38266) or (THAPSDRAFT_39973) or (THAPS_263111) or (THAPSDRAFT_270301).

allantoin degradation to ureidoglycolate I (urea producing)
- H2O + allantoate -> (S)-ureidoglycolate + urea in the cytosol. allantoicase-like protein, encoded by THAPSDRAFT_262034.

melibiose degradation
- melibiose + H2O -> Galactose + D-glucopyranose in the cytosol. alpha-D-Glucoside glucohydrolase, encoded by THAPSDRAFT_31661.

L-threonine degradation III (to methylglyoxal)
- aminoacetone + H2O + dioxygen -> methylglyoxal + ammonium + hydrogen peroxide in the cytosol. Aminoacetone:oxygen oxidoreductase(deaminating)(flavin-containing), encoded by (THAPSDRAFT_1588) or (THAPS_38111) or (THAPSDRAFT_8968).

4-hydroxy-2(1H)-quinolone biosynthesis
- chorismate + L-glutamine -> H+ + anthranilate + L-glutamate + pyruvate in the cytosol. component II, glutamine amidotransferase, encoded by (THAPSDRAFT_261908) or (THAPSDRAFT_36407 and THAPSDRAFT_36525) or (THAPSDRAFT_36407) or (THAPSDRAFT_268301) or (THAPSDRAFT_5806).

acridone alkaloid biosynthesis
- chorismate + L-glutamine -> H+ + anthranilate + L-glutamate + pyruvate in the cytosol. component II, glutamine amidotransferase, encoded by (THAPSDRAFT_261908) or (THAPSDRAFT_36407 and THAPSDRAFT_36525) or (THAPSDRAFT_36407) or (THAPSDRAFT_268301) or (THAPSDRAFT_5806).

flavonoid biosynthesis (in equisetum)
- naringenin chalcone -> (2S)-naringenin in the cytosol. Naringenin chalcone isomerase, encoded by (THAPSDRAFT_25062 and THAPSDRAFT_42545) or (THAPSDRAFT_1254 and THAPS_6896) or (THAPSDRAFT_bd937).

L-arginine degradation VII (arginase 3 pathway)
- H2O + L-arginine <-> urea + L-ornithine in the cytosol. Arg1 arginase 1, encoded by (THAPS_35561) or (THAPSDRAFT_268655) or (THAPSDRAFT_36076) or (THAPSDRAFT_38609).
- L-ornithine -> L-proline + ammonium in the cytosol. ornithine cyclodeaminase, encoded by (THAPSDRAFT_260953) or (THAPSDRAFT_268461) or (THAPSDRAFT_268092).

putrescine biosynthesis III
- H2O + L-arginine <-> urea + L-ornithine in the cytosol. Arg1 arginase 1, encoded by (THAPS_35561) or (THAPSDRAFT_268655) or (THAPSDRAFT_36076) or (THAPSDRAFT_38609).
- H+ + L-ornithine -> CO2 + putrescine in the cytosol. ornithine decarboxylase, encoded by (THAPSDRAFT_34348) or (THAPSDRAFT_32477) or (THAPS_263193).

nitric oxide biosynthesis II (mammals)
- L-aspartate + L-citrulline + ATP -> H+ + L-arginino-succinate + diphosphate + AMP in the cytosol. ASSY, encoded by THAPS_42719.
- L-arginino-succinate <-> L-arginine + fumarate in the cytosol. argininosuccinate lyase, encoded by (THAPSDRAFT_29075) or (THAPSDRAFT_1680).

L-tryptophan degradation VI (via tryptamine)
- L-tryptophan + H+ -> tryptamine + CO2 in the cytosol. L-Tryptophan decarboxy-lyase, encoded by (THAPSDRAFT_264347) or (THAPSDRAFT_31358).
- tryptamine + H2O + dioxygen -> ammonium + (indol-3-yl)acetaldehyde + hydrogen peroxide in the cytosol. Tryptamine:oxygen oxidoreductase(deaminating)(flavin-containing), encoded by (THAPSDRAFT_2065) or (THAPSDRAFT_261310 and THAPS_38189 and THAPSDRAFT_25059) or (THAPSDRAFT_262585).

hydroxycinnamic acid serotonin amides biosynthesis
- L-tryptophan + H+ -> tryptamine + CO2 in the cytosol. L-Tryptophan decarboxy-lyase, encoded by (THAPSDRAFT_264347) or (THAPSDRAFT_31358).

psilocybin biosynthesis
- L-tryptophan + H+ -> tryptamine + CO2 in the cytosol. L-Tryptophan decarboxy-lyase, encoded by (THAPSDRAFT_264347) or (THAPSDRAFT_31358).
- 4-hydroxy-L-tryptophan + H+ -> 4-hydroxytryptamine + CO2 in the cytosol. RXN-19124, encoded by (THAPSDRAFT_264347) or (THAPSDRAFT_31358).

secologanin and strictosidine biosynthesis
- L-tryptophan + H+ -> tryptamine + CO2 in the cytosol. L-Tryptophan decarboxy-lyase, encoded by (THAPSDRAFT_264347) or (THAPSDRAFT_31358).

beta-carboline biosynthesis
- L-tryptophan + H+ -> tryptamine + CO2 in the cytosol. L-Tryptophan decarboxy-lyase, encoded by (THAPSDRAFT_264347) or (THAPSDRAFT_31358).

L-asparagine biosynthesis II
- ATP + L-aspartate + ammonium -> diphosphate + AMP + L-asparagine + H+ in the cytosol. aspartate-ammonia ligase, encoded by THAPSDRAFT_24816.

L-asparagine biosynthesis I
- ATP + L-aspartate + L-glutamine + H2O -> AMP + diphosphate + L-asparagine + L-glutamate + H+ in the cytosol. asparagine synthase, encoded by (THAPSDRAFT_1882) or (THAPSDRAFT_268718) or (THAPSDRAFT_37327) or (THAPS_35584).

L-asparagine degradation III (mammalian)
- L-asparagine + H2O -> L-aspartate + ammonium in the cytosol. L-aspariginase I, encoded by THAPS_7120.
- 2-oxoglutarate + L-aspartate <-> oxaloacetate + L-glutamate in the cytosol. aspartate aminotransferase, encoded by (THAPSDRAFT_12030) or (THAPS_269248 and THAPSDRAFT_31424) or (THAPS_269248) or (THAPSDRAFT_bd878) or (THAPSDRAFT_31424) or (THAPSDRAFT_31394) or (THAPSDRAFT_33055 and THAPSDRAFT_260885 and THAPSDRAFT_6264) or (THAPSDRAFT_2920).

L-glutamate degradation II
- 2-oxoglutarate + L-aspartate <-> oxaloacetate + L-glutamate in the cytosol. aspartate aminotransferase, encoded by (THAPSDRAFT_12030) or (THAPS_269248 and THAPSDRAFT_31424) or (THAPS_269248) or (THAPSDRAFT_bd878) or (THAPSDRAFT_31424) or (THAPSDRAFT_31394) or (THAPSDRAFT_33055 and THAPSDRAFT_260885 and THAPSDRAFT_6264) or (THAPSDRAFT_2920).

L-aspartate degradation II
- 2-oxoglutarate + L-aspartate <-> oxaloacetate + L-glutamate in the cytosol. aspartate aminotransferase, encoded by (THAPSDRAFT_12030) or (THAPS_269248 and THAPSDRAFT_31424) or (THAPS_269248) or (THAPSDRAFT_bd878) or (THAPSDRAFT_31424) or (THAPSDRAFT_31394) or (THAPSDRAFT_33055 and THAPSDRAFT_260885 and THAPSDRAFT_6264) or (THAPSDRAFT_2920).
- (S)-malate + NAD+ <-> oxaloacetate + NADH + H+ in the cytosol. cytosolic malate dehydrogenase, encoded by (THAPS_41425) or (THAPS_6835) or (THAPSDRAFT_19541) or (THAPSDRAFT_20726) or (THAPSDRAFT_25953).

L-aspartate biosynthesis
- 2-oxoglutarate + L-aspartate <-> oxaloacetate + L-glutamate in the cytosol. aspartate aminotransferase, encoded by (THAPSDRAFT_12030) or (THAPS_269248 and THAPSDRAFT_31424) or (THAPS_269248) or (THAPSDRAFT_bd878) or (THAPSDRAFT_31424) or (THAPSDRAFT_31394) or (THAPSDRAFT_33055 and THAPSDRAFT_260885 and THAPSDRAFT_6264) or (THAPSDRAFT_2920).

L-aspartate degradation I
- 2-oxoglutarate + L-aspartate <-> oxaloacetate + L-glutamate in the cytosol. aspartate aminotransferase, encoded by (THAPSDRAFT_12030) or (THAPS_269248 and THAPSDRAFT_31424) or (THAPS_269248) or (THAPSDRAFT_bd878) or (THAPSDRAFT_31424) or (THAPSDRAFT_31394) or (THAPSDRAFT_33055 and THAPSDRAFT_260885 and THAPSDRAFT_6264) or (THAPSDRAFT_2920).

superpathway of L-aspartate and L-asparagine biosynthesis
- L-asparagine + H2O -> L-aspartate + ammonium in the cytosol. L-aspariginase I, encoded by THAPS_7120.

L-asparagine degradation I
- L-asparagine + H2O -> L-aspartate + ammonium in the cytosol. L-aspariginase I, encoded by THAPS_7120.

platensimycin biosynthesis
- L-aspartate 4-semialdehyde + phosphate + NADP+ <-> L-aspartyl-4-phosphate + NADPH + H+ in the cytosol. aspartate-semialdehyde dehydrogenase, encoded by THAPSDRAFT_32577.
- L-aspartate + ATP -> L-aspartyl-4-phosphate + ADP in the cytosol. bifunctional aspartokinase/homoserine dehydrogenase, encoded by (THAPSDRAFT_269371) or (THAPSDRAFT_5630) or (THAPSDRAFT_bd1023) or (THAPSDRAFT_40655 and THAPSDRAFT_29144) or (THAPS_29008).

ectoine biosynthesis
- L-aspartate 4-semialdehyde + phosphate + NADP+ <-> L-aspartyl-4-phosphate + NADPH + H+ in the cytosol. aspartate-semialdehyde dehydrogenase, encoded by THAPSDRAFT_32577.
- L-aspartate + ATP -> L-aspartyl-4-phosphate + ADP in the cytosol. bifunctional aspartokinase/homoserine dehydrogenase, encoded by (THAPSDRAFT_269371) or (THAPSDRAFT_5630) or (THAPSDRAFT_bd1023) or (THAPSDRAFT_40655 and THAPSDRAFT_29144) or (THAPS_29008).

grixazone biosynthesis
- L-aspartate 4-semialdehyde + phosphate + NADP+ <-> L-aspartyl-4-phosphate + NADPH + H+ in the cytosol. aspartate-semialdehyde dehydrogenase, encoded by THAPSDRAFT_32577.
- L-aspartate + ATP -> L-aspartyl-4-phosphate + ADP in the cytosol. bifunctional aspartokinase/homoserine dehydrogenase, encoded by (THAPSDRAFT_269371) or (THAPSDRAFT_5630) or (THAPSDRAFT_bd1023) or (THAPSDRAFT_40655 and THAPSDRAFT_29144) or (THAPS_29008).

spermidine biosynthesis II
- L-aspartate 4-semialdehyde + phosphate + NADP+ <-> L-aspartyl-4-phosphate + NADPH + H+ in the cytosol. aspartate-semialdehyde dehydrogenase, encoded by THAPSDRAFT_32577.
- L-aspartate + ATP -> L-aspartyl-4-phosphate + ADP in the cytosol. bifunctional aspartokinase/homoserine dehydrogenase, encoded by (THAPSDRAFT_269371) or (THAPSDRAFT_5630) or (THAPSDRAFT_bd1023) or (THAPSDRAFT_40655 and THAPSDRAFT_29144) or (THAPS_29008).

L-methionine biosynthesis IV
- L-aspartate 4-semialdehyde + phosphate + NADP+ <-> L-aspartyl-4-phosphate + NADPH + H+ in the cytosol. aspartate-semialdehyde dehydrogenase, encoded by THAPSDRAFT_32577.
- L-aspartate + ATP -> L-aspartyl-4-phosphate + ADP in the cytosol. bifunctional aspartokinase/homoserine dehydrogenase, encoded by (THAPSDRAFT_269371) or (THAPSDRAFT_5630) or (THAPSDRAFT_bd1023) or (THAPSDRAFT_40655 and THAPSDRAFT_29144) or (THAPS_29008).

norspermidine biosynthesis
- L-aspartate 4-semialdehyde + phosphate + NADP+ <-> L-aspartyl-4-phosphate + NADPH + H+ in the cytosol. aspartate-semialdehyde dehydrogenase, encoded by THAPSDRAFT_32577.
- L-aspartate + ATP -> L-aspartyl-4-phosphate + ADP in the cytosol. bifunctional aspartokinase/homoserine dehydrogenase, encoded by (THAPSDRAFT_269371) or (THAPSDRAFT_5630) or (THAPSDRAFT_bd1023) or (THAPSDRAFT_40655 and THAPSDRAFT_29144) or (THAPS_29008).

cremeomycin biosynthesis
- L-aspartate 4-semialdehyde + phosphate + NADP+ <-> L-aspartyl-4-phosphate + NADPH + H+ in the cytosol. aspartate-semialdehyde dehydrogenase, encoded by THAPSDRAFT_32577.
- L-aspartate + ATP -> L-aspartyl-4-phosphate + ADP in the cytosol. bifunctional aspartokinase/homoserine dehydrogenase, encoded by (THAPSDRAFT_269371) or (THAPSDRAFT_5630) or (THAPSDRAFT_bd1023) or (THAPSDRAFT_40655 and THAPSDRAFT_29144) or (THAPS_29008).

beta-alanine biosynthesis III
- H+ + L-aspartate -> β-alanine + CO2 in the cytosol. L-Aspartate 1-carboxy-lyase, encoded by THAPSDRAFT_14772.

ATP biosynthesis
- ATP [cytosol] + H2O [cytosol] + 3 H+ [cytosol] <-> ADP [cytosol] + phosphate [cytosol] + 4 H+ [extracellular]. v-type H+ transporting ATPase, encoded by (THAPSDRAFT_bd1378) or (THAPSDRAFT_2233 and THAPSDRAFT_37834 and THAPS_573 and THAPSDRAFT_39417) or (THAPSDRAFT_260906) or (THAPS_41256) or (THAPSDRAFT_bd1563) or (THAPSDRAFT_37123) or (THAPSDRAFT_bd1287) or (THAPS_19298) or (THAPSDRAFT_bd1563 and THAPS_41256) or (THAPSDRAFT_268875) or (THAPSDRAFT_39173) or (THAPSDRAFT_40156) or (THAPSDRAFT_269322) or (THAPSDRAFT_37665) or (THAPSDRAFT_bd1290) or (THAPSDRAFT_261387) or (THAPSDRAFT_bd524 and THAPSDRAFT_bd381) or (THAPSDRAFT_22249) or (THAPSDRAFT_29359) or (THAPSDRAFT_bd598) or (THAPS_263135 and THAPSDRAFT_262564) or (THAPSDRAFT_5026) or (THAPSDRAFT_bd1023) or (THAPSDRAFT_bd1318) or (THAPSDRAFT_40522) or (THAPSDRAFT_37509) or (THAPSDRAFT_264807) or (THAPSDRAFT_29117) or (THAPSDRAFT_39278) or (THAPS_29053) or (THAPSDRAFT_261500) or (THAPSDRAFT_40728).

choline degradation I
- choline + an oxidized electron carrier <-> betaine aldehyde + a reduced two electron carrier in the cytosol. Choline dehydrogenase, encoded by THAPSDRAFT_41650.
- betaine aldehyde + NAD+ + H2O <-> 2 H+ + glycine betaine + NADH in the cytosol. probable betaine aldehyde dehydrogenase, encoded by THAPSDRAFT_268550 and THAPSDRAFT_25016.

glycine betaine biosynthesis III (plants)
- betaine aldehyde + NAD+ + H2O <-> 2 H+ + glycine betaine + NADH in the cytosol. probable betaine aldehyde dehydrogenase, encoded by THAPSDRAFT_268550 and THAPSDRAFT_25016.

choline degradation IV
- betaine aldehyde + NAD+ + H2O <-> 2 H+ + glycine betaine + NADH in the cytosol. probable betaine aldehyde dehydrogenase, encoded by THAPSDRAFT_268550 and THAPSDRAFT_25016.

glycine betaine biosynthesis I (Gram-negative bacteria)
- choline + an oxidized electron carrier <-> betaine aldehyde + a reduced two electron carrier in the cytosol. Choline dehydrogenase, encoded by THAPSDRAFT_41650.
- betaine aldehyde + NAD+ + H2O <-> 2 H+ + glycine betaine + NADH in the cytosol. probable betaine aldehyde dehydrogenase, encoded by THAPSDRAFT_268550 and THAPSDRAFT_25016.

glycine betaine biosynthesis II (Gram-positive bacteria)
- betaine aldehyde + NAD+ + H2O <-> 2 H+ + glycine betaine + NADH in the cytosol. probable betaine aldehyde dehydrogenase, encoded by THAPSDRAFT_268550 and THAPSDRAFT_25016.

beta-D-glucuronide and D-glucuronate degradation
- a β-D-glucuronoside + H2O -> D-glucopyranuronate + an alcohol in the cytosol. beta-D-glucuronoside glucuronosohydrolase, encoded by THAPSDRAFT_bd1944.

L-isoleucine degradation II
- L-isoleucine + 2-oxoglutarate <-> L-glutamate + (3S)-3-methyl-2-oxopentanoate in the cytosol. branched-chain amino acid aminotransferase, encoded by (THAPSDRAFT_35186) or (THAPSDRAFT_33194) or (THAPSDRAFT_20816 and THAPSDRAFT_260934) or (THAPSDRAFT_21813).

PWY-8184
- L-isoleucine + 2-oxoglutarate <-> L-glutamate + (3S)-3-methyl-2-oxopentanoate in the cytosol. branched-chain amino acid aminotransferase, encoded by (THAPSDRAFT_35186) or (THAPSDRAFT_33194) or (THAPSDRAFT_20816 and THAPSDRAFT_260934) or (THAPSDRAFT_21813).

L-isoleucine biosynthesis V
- L-isoleucine + 2-oxoglutarate <-> L-glutamate + (3S)-3-methyl-2-oxopentanoate in the cytosol. branched-chain amino acid aminotransferase, encoded by (THAPSDRAFT_35186) or (THAPSDRAFT_33194) or (THAPSDRAFT_20816 and THAPSDRAFT_260934) or (THAPSDRAFT_21813).
- ATP + 2-methylbutanoate + CoA -> diphosphate + AMP + (2S)-2-methylbutanoyl-CoA in the cytosol. acetyl-coenzyme a synthetase, encoded by (THAPSDRAFT_34187 and THAPSDRAFT_270246) or (THAPSDRAFT_277) or (THAPSDRAFT_25572).

L-leucine degradation IV (Stickland reaction)
- L-leucine + 2-oxoglutarate <-> L-glutamate + 4-methyl-2-oxopentanoate in the cytosol. branched-chain amino acid aminotransferase, encoded by (THAPSDRAFT_33194) or (THAPSDRAFT_35186) or (THAPSDRAFT_20816 and THAPSDRAFT_260934) or (THAPSDRAFT_21813).

L-leucine degradation V (oxidative Stickland reaction)
- L-leucine + 2-oxoglutarate <-> L-glutamate + 4-methyl-2-oxopentanoate in the cytosol. branched-chain amino acid aminotransferase, encoded by (THAPSDRAFT_33194) or (THAPSDRAFT_35186) or (THAPSDRAFT_20816 and THAPSDRAFT_260934) or (THAPSDRAFT_21813).

L-leucine degradation III
- L-leucine + 2-oxoglutarate <-> L-glutamate + 4-methyl-2-oxopentanoate in the cytosol. branched-chain amino acid aminotransferase, encoded by (THAPSDRAFT_33194) or (THAPSDRAFT_35186) or (THAPSDRAFT_20816 and THAPSDRAFT_260934) or (THAPSDRAFT_21813).

L-valine degradation III (oxidative Stickland reaction)
- L-valine + 2-oxoglutarate <-> L-glutamate + 3-methyl-2-oxobutanoate in the cytosol. branched-chain amino acid aminotransferase, encoded by (THAPSDRAFT_35186) or (THAPSDRAFT_33194) or (THAPSDRAFT_20816 and THAPSDRAFT_260934) or (THAPSDRAFT_21813).